One subsystem of Path2Models BMID000000142006, a genome-scale metabolic model of Bifidobacterium animalis subsp. lactis BLC1: 7 reactions and 7 genes.
The model assigns no subsystems; reactions are grouped by the KEGG pathway of their KEGG reaction, so a group may be only a fragment of its pathway. Arrows are two-way because the pipeline did not curate directions.

- H2O + cis-aconitate(3-) <-> isocitrate(3-) in the intracellular. isocitrate hydro-lyase (cis-aconitate-forming) (EC 4.2.1.3), encoded by BLC1_1094.
- H2O + cis-aconitate(3-) <-> citrate in the intracellular. citrate hydro-lyase (cis-aconitate-forming) (EC 4.2.1.3, 4.2.1.4), encoded by BLC1_1094.
- H2O + acetyl-CoA(4-) + oxaloacetate <-> H(+) + CoA + citrate in the intracellular. acetyl-CoA:oxaloacetate C-acetyltransferase (thioester-hydrolysing) (EC 2.3.3.1, 2.3.3.3, 4.1.3.7), encoded by BLC1_0514.
- H(+) + L-glutamine zwitterion + ADP + phosphate <-> NH4(+) + ATP + L-glutamate in the intracellular. L-Glutamate:ammonia ligase (ADP-forming) (EC 6.3.1.2), encoded by BLC1_0671 or BLC1_1180.
- glycine + (6S)-5,6,7,8-tetrahydrofolate + NAD(+) <-> NADH(2-) + CO(2) + NH4(+) + (6R)-5,10-methylenetetrahydrofolate in the intracellular. glycine synthase (EC 1.4.4.2, 1.8.1.4, 2.1.2.10), encoded by BLC1_1322.
- H(+) + oxalyl-CoA(5-) <-> CO(2) + formyl-CoA(4-) in the intracellular. oxalyl-CoA carboxy-lyase (formyl-CoA-forming) (EC 4.1.1.8), encoded by BLC1_1407.
- H2O + 2-phosphonatoglycolate(3-) <-> glycolate + phosphate in the intracellular. 2-Phosphoglycolate phosphohydrolase (EC 3.1.3.18), encoded by BLC1_0768.

Genes: BLC1_1094, BLC1_0514, BLC1_0671, BLC1_1180, BLC1_1407, BLC1_0768, BLC1_1322

Subsystem: Glyoxylate and dicarboxylate metabolism